Purine synthesis in Salmonella enterica subsp enterica serovar Enteritidis str PT23
Subsystem of AGORA2 Salmonella enterica subsp enterica serovar Enteritidis str PT23, a genome-scale metabolic model of Salmonella enterica subsp enterica serovar Enteritidis str PT23, version 2.01. It holds 13 reactions and 14 genes.

1. adenylsuccinate lyase, EC 4.3.2.2
   N6-(1,2-Dicarboxyethyl)-AMP <=> AMP + Fumarate  (cytosol)
   Genes: (WP_000423759.1 or SEE23_RS41615) or (SEE23_RS41615 or WP_000423759.1)

2. adenylosuccinate lyase, EC 4.3.2.2
   (S)-2-[5-Amino-1-(5-phospho-D-ribosyl)imidazole-4-carboxamido]succinate <=> 5-Amino-1-(5-Phospho-D-ribosyl)imidazole-4-carboxamide + Fumarate  (cytosol)
   Genes: (SEE23_RS41615 or WP_000423759.1) or (SEE23_RS41615 or WP_000423759.1)

3. Phosphoribosylaminoimidazolecarboxamide Formyltransferase, EC 2.1.2.3
   10-Formyltetrahydrofolate + 5-Amino-1-(5-Phospho-D-ribosyl)imidazole-4-carboxamide <=> 5-Formamido-1-(5-phospho-D-ribosyl)imidazole-4-carboxamide + 5,6,7,8-Tetrahydrofolate  (cytosol)
   Genes: 696868.4.3364_12.peg

4. IMP Cyclohydrolase, EC 2.1.2.3, 3.5.4.10
   H2O + IMP <=> 5-Formamido-1-(5-phospho-D-ribosyl)imidazole-4-carboxamide  (cytosol)
   Genes: 696868.4.3364_12.peg

5. Glutamine Phosphoribosyldiphosphate Amidotransferase, EC 2.4.2.14
   L-glutamine + H2O + 5-Phospho-alpha-D-ribose 1-diphosphate => L-glutamate + Diphosphate + 5-Phospho-beta-D-ribosylamine  (cytosol)
   Genes: 696868.4.4716.peg

6. phosphoribosylglycinamide synthetase, EC 6.3.4.13
   ATP + Glycine + 5-Phospho-beta-D-ribosylamine => ADP + N1-(5-Phospho-D-ribosyl)glycinamide + H+ + phosphate  (cytosol)
   Genes: 696868.4.3363.peg

7. phosphoribosylglycinamide formyltransferase, irreversible, EC 2.1.2.2
   10-Formyltetrahydrofolate + N1-(5-Phospho-D-ribosyl)glycinamide => N2-Formyl-N1-(5-phospho-D-ribosyl)glycinamide + H+ + 5,6,7,8-Tetrahydrofolate  (cytosol)
   Genes: 696868.4.2975_4.peg or 696868.4.3275_3.peg

8. Phosphoribosylformylglycinamidine Synthase, EC 6.3.5.3
   ATP + N2-Formyl-N1-(5-phospho-D-ribosyl)glycinamide + L-glutamine + H2O => ADP + 2-(Formamido)-N1-(5-phospho-D-ribosyl)acetamidine + L-glutamate + H+ + phosphate  (cytosol)
   Genes: 696868.4.2156_5_6.peg or 696868.4.2156_5_6.peg

9. phosphoribosylaminoimidazole synthase, EC 6.3.3.1
   ATP + 2-(Formamido)-N1-(5-phospho-D-ribosyl)acetamidine => ADP + 5-amino-1-(5-phospho-D-ribosyl)imidazole + 2 H+ + phosphate  (cytosol)
   Genes: 696868.4.3276_8.peg

10. Phosphoribosylaminoimidazole carboxylase, EC 4.1.1.21
   5-amino-1-(5-phospho-D-ribosyl)imidazole + ATP + Bicarbonate => 5-amino-1-(5-phospho-D-ribosyl)imidazole-4-carboxylate + ADP + H+ + phosphate  (cytosol)
   Genes: 696868.4.142_15.peg

11. phosphoribosylaminoimidazolesuccinocarboxamide synthase, EC 6.3.2.6
   5-amino-1-(5-phospho-D-ribosyl)imidazole-4-carboxylate + L-aspartate + ATP => (S)-2-[5-Amino-1-(5-phospho-D-ribosyl)imidazole-4-carboxamido]succinate + ADP + H+ + phosphate  (cytosol)
   Genes: 696868.4.3291_10.peg

12. GAR transformylase-T, EC 2.1.2.-
   ATP + Formate + N1-(5-Phospho-D-ribosyl)glycinamide => ADP + N2-Formyl-N1-(5-phospho-D-ribosyl)glycinamide + H+ + phosphate  (cytosol)
   Genes: WP_000173418.1 or SEE23_RS38530

13. Insosine Kinase, EC 2.7.1.73
   ATP + Inosine => ADP + H+ + IMP  (cytosol)
   Genes: SEE23_RS25410